One subsystem of lane122s000601_bin.2.o (franciscozorrilla/soil_auxo), a genome-scale metabolic model of an organism or community that the file does not name: 10 reactions and 8 genes.
The model file names no subsystems; reactions are grouped by the subsystem or pathway that their identifiers have in BiGG, VMH, KEGG or MetaCyc, so a group may be only a fragment of its pathway.

reaction | equation | compartment | EC | gene rule | PMID
4-hydroxy-L-threonine aldolase | 4-Hydroxy-L-threonine <-> Glycolaldehyde + Glycine | cytosol | - | - | -
Glycine hydroxymethyltransferase, reversible | L-Serine + 5,6,7,8-Tetrahydrofolate <-> Glycine + H2O + 5,10-Methylenetetrahydrofolate | cytosol | 2.1.2.1 | k141_568163_flag_1_multi_5_0000_len_3195_3 | -
Glycine C-acetyltransferase | Acetyl-CoA + Glycine <-> L-2-Amino-3-oxobutanoate + Coenzyme A | cytosol | 2.3.1.29, 2.3.1.37 | - | -
D-serine dehydrogenase | Nicotinamide adenine dinucleotide phosphate + D-Serine <-> 2-Aminomalonate semialdehyde + H+ + Nicotinamide adenine dinucleotide phosphate - reduced | cytosol | - | k141_634996_flag_1_multi_3_0000_len_2736_1 | -
L-serine dehydrogenase | Nicotinamide adenine dinucleotide phosphate + L-Serine <-> 2-Aminomalonate semialdehyde + H+ + Nicotinamide adenine dinucleotide phosphate - reduced | cytosol | 1.1.1.276 | k141_634996_flag_1_multi_3_0000_len_2736_1 | -
Glycerate kinase | ATP + (R)-Glycerate -> D-Glycerate 2-phosphate + ADP + H+ | cytosol | 2.7.1.165, 2.7.1.31 | - | -
Phosphoglycerate dehydrogenase | 3-Phospho-D-glycerate + Nicotinamide adenine dinucleotide -> 3-Phosphohydroxypyruvate + H+ + Nicotinamide adenine dinucleotide - reduced | cytosol | 1.1.1.95 | k141_405618_flag_1_multi_4_0000_len_1792_1 or k141_437624_flag_1_multi_4_0000_len_2102_1 | -
Phosphoserine transaminase | 3-Phosphohydroxypyruvate + L-Glutamate -> 2-Oxoglutarate + O-Phospho-L-serine | cytosol | 2.6.1.52 | k141_219637_flag_1_multi_3_0000_len_2695_2 | -
Sarcosine oxidase | H2O + O2 + Sarcosine -> Formaldehyde + Glycine + Hydrogen peroxide | cytosol | 1.5.3.1 | k141_540752_flag_1_multi_4_0000_len_1891_4 | -
L-serine deaminase | L-Serine -> Ammonium + Pyruvate | cytosol | 4.3.1.15, 4.3.1.17, 4.3.1.19 | k141_312867_flag_1_multi_4_0000_len_2264_4 or (k141_312867_flag_1_multi_4_0000_len_2264_4 and k141_345933_flag_1_multi_3_0000_len_1726_1) | -

Subsystem: Glycine and Serine Metabolism